One subsystem of 2702.181 (emmamglass/Gardnerella_Pangenome), a genome-scale metabolic model of Gardnerella vaginalis: 8 reactions and 6 genes.
The model file names no subsystems; reactions are grouped by the subsystem or pathway that their identifiers have in BiGG, VMH, KEGG or MetaCyc, so a group may be only a fragment of its pathway.
Gene identifiers with a prefix, such as xph:XppCFBP6546_13635, appear to be sequence matches in KEGG and can belong to other species.

reaction | equation | compartment | EC | gene rule | PMID
cardiolipin synthase | 2 Phosphatidylglycerol <-> Glycerol + Cardiolipin | cytosol | 2.7.8.- | xph:XppCFBP6546_13635 | -
Cdp-Diacylglycerol:Phosphatidylglycerol 3-Phosphatidyltransferase | CDP-diacylglycerol + Phosphatidylglycerol <-> Cardiolipin + CMP + H+ | cytosol | 2.7.8.- | gva:HMPREF0424_0802 | -
CTP:phosphatidate cytidyltransferase | CTP + 1,2-diacyl-sn-glycerol 3-phosphate <-> PPi + CDP-diacylglycerol | cytosol | 2.7.7.41 | gva:HMPREF0424_0805 | -
CDPdiacylglycerol:sn-glycerol-3-phosphate 3-phosphatidyltransferase | Glycerol-3-phosphate + CDP-diacylglycerol <-> CMP + Phosphatidylglycerophosphate + H+ | cytosol | 2.7.8.5 | gva:HMPREF0424_1023 or gva:HMPREF0424_0840 | -
1.1.1.8-RXN | NAD + Glycerol-3-phosphate <-> NADH + H+ + Glycerone-phosphate | cytosol | 1.1.1.8, 1.1.1.94 | gva:HMPREF0424_1234 | -
Glycerol-3-Phosphate Dehydrogenase (Nad(P)+)-(Nadp) | NADP + Glycerol-3-phosphate <-> NADPH + H+ + Glycerone-phosphate | cytosol | 1.1.1.94 | gva:HMPREF0424_1234 | -
2,3-bis-(O-phytany)l-sn-glycerol 1-phosphate:NADP+ oxidoreductase | 8 NADPH + 8 H+ + 2,3-Bis-O-(geranylgeranyl)glycerol 1-phosphate -> 8 NADP + (2S)-2,3-bis{[(3R,7R,11R)-3,7,11,15-tetramethylhexadecyl]oxy}propyl phosphate | cytosol | - | - | -
2,3-bis-(O-phytanyl)-sn-glycerol 1-phosphate:acceptor oxidoreductase | A + (2S)-2,3-bis{[(3R,7R,11R)-3,7,11,15-tetramethylhexadecyl]oxy}propyl phosphate <-> 2,3-Bis-O-(geranylgeranyl)glycerol 1-phosphate + AH2 | cytosol | 1.3.99.34 | - | -

Subsystem: Glycerophospholipid metabolism